Path2Models BMID000000141223: Glycine, serine and threonine metabolism
Organism: Xenorhabdus nematophila (strain ATCC 19061 / DSM 3370 / LMG 1036 / NCIB 9965 / AN6)
36 reactions and 62 genes.
The model assigns no subsystems; reactions are grouped by the KEGG pathway of their KEGG reaction, so a group may be only a fragment of its pathway. Arrows are two-way because the pipeline did not curate directions.

1. L-2,4-diaminobutyrate:2-oxoglutarate 4-aminotransferase, EC 2.6.1.-, 2.6.1.76
   2-oxoglutarate + L-2,4-diazaniumylbutyrate <-> L-aspartate 4-semialdehyde + L-glutamate  (intracellular)
   Genes: ectB or MetaCyc_GHY4_2465_MONOMER

2. L-Aspartate-4-semialdehyde:NADP+ oxidoreductase (phosphorylating), EC 1.2.1.11
   H(+) + 4-phosphonato-L-aspartic acid(2-) + NADPH <-> L-aspartate 4-semialdehyde + NADP(+) + phosphate  (intracellular)
   Genes: asd or MetaCyc_GHY4_7_MONOMER

3. L-Homoserine:NAD+ oxidoreductase, EC 1.1.1.3
   H(+) + NADH(2-) + L-aspartate 4-semialdehyde <-> L-homoserine zwitterion + NAD(+)  (intracellular)
   Genes: XNC1_RS00990 or thrA

4. ATP:L-homoserine O-phosphotransferase, EC 2.7.1.39
   H(+) + O-phosphonato-L-homoserine(2-) + ADP <-> ATP + L-homoserine zwitterion  (intracellular)
   Genes: thrB or MetaCyc_GHY4_701_MONOMER

5. L-homoserine:NADP+ oxidoreductase, EC 1.1.1.3
   H(+) + L-aspartate 4-semialdehyde + NADPH <-> L-homoserine zwitterion + NADP(+)  (intracellular)
   Genes: XNC1_RS00990 or thrA or MetaCyc_GHY4_225_MONOMER or MetaCyc_GHY4_700_MONOMER

6. p-Cumic alcohol:NADP+ oxidoreductase, EC 1.2.1.8
   H2O + betaine aldehyde + NADP(+) <-> 2 H(+) + betaine + NADPH  (intracellular)
   Genes: betB or XNC1_RS09545

7. p-cumic alcohol:NAD+ oxidoreductase, EC 1.2.1.3, 1.2.1.8
   H2O + betaine aldehyde + NAD(+) <-> 2 H(+) + NADH(2-) + betaine  (intracellular)
   Genes: betB or XNC1_RS09545 or MetaCyc_GHY4_827_MONOMER or MetaCyc_GHY4_1245_MONOMER

8. Trimethylaminoacetate:L-homosysteine S-methyltransferase, EC 2.1.1.5
   homocysteine zwitterion + betaine <-> N,N-dimethylglycine zwitterion + L-methionine zwitterion  (intracellular)
   Genes: metE

9. 3-Phospho-D-glycerate:NAD+ 2-oxidoreductase, EC 1.1.1.95
   H(+) + NADH(2-) + 3-phospho-hydroxypyruvate <-> 3-phospho-D-glycerate + NAD(+)  (intracellular)
   Genes: serA or MetaCyc_GHY4_1102_MONOMER

10. 2-Phospho-D-glycerate 2,3-phosphomutase, EC 5.4.2.1, 5.4.2.4
   3-phospho-D-glycerate <-> 2-phospho-D-glycerate  (intracellular)
   Genes: gpmB or gpmA or MetaCyc_GHY4_695_MONOMER or MetaCyc_GHY4_1433_MONOMER

11. ATP:(R)-glycerate 2-phosphotransferase, EC 2.7.1.165, 2.7.1.31
   H(+) + 2-phospho-D-glycerate + ADP <-> D-glycerate + ATP  (intracellular)
   Genes: MetaCyc_GHY4_675_MONOMER

12. ATP:(R)-glycerate 3-phosphotransferase, EC 2.7.1.31
   H(+) + 3-phospho-D-glycerate + ADP <-> D-glycerate + ATP  (intracellular)
   Genes: XNC1_RS02870 or MetaCyc_GHY4_675_MONOMER

13. D-Glycerate:NAD+ 2-oxidoreductase, EC 1.1.1.26, 1.1.1.29, 1.1.1.79, 1.1.1.81
   H(+) + NADH(2-) + 3-hydroxypyruvate <-> D-glycerate + NAD(+)  (intracellular)
   Genes: ghrA

14. D-Glycerate:NADP+ 2-oxidoreductase, EC 1.1.1.79, 1.1.1.81, 1.1.1.92
   H(+) + 3-hydroxypyruvate + NADPH <-> D-glycerate + NADP(+)  (intracellular)
   Genes: ghrA

15. R08558, EC 1.1.1.-, 1.1.1.1
   H(+) + betaine aldehyde + NADPH <-> NADP(+) + choline  (intracellular)
   Genes: betA

16. choline:acceptor 1-oxidoreductase, EC 1.1.99.1
   choline + an oxidized electron acceptor <-> AH2 + betaine aldehyde  (intracellular)
   Genes: betA or MetaCyc_GHY4_1244_MONOMER

17. R08557, EC 1.1.1.-, 1.1.1.1, 1.1.99.1
   H(+) + NADH(2-) + betaine aldehyde <-> NAD(+) + choline  (intracellular)
   Genes: betA

18. L-threonine:NAD+ oxidoreductase, EC 1.1.1.103
   2 H(+) + NADH(2-) + L-2-amino-3-oxobutanoate <-> L-threonine zwitterion + NAD(+)  (intracellular)
   Genes: tdh or MetaCyc_GHY4_146_MONOMER

19. dihydrolipoylprotein:NAD+ oxidoreductase, EC 1.8.1.4
   H(+) + NADH(2-) + lipoylprotein <-> dihydrolipoylprotein + NAD(+)  (intracellular)
   Genes: lpdA

20. S-aminomethyldihydrolipoylprotein:(6S)-tetrahydrofolate aminomethyltransferase (ammonia-forming), EC 2.1.2.10
   NH4(+) + dihydrolipoylprotein + (6R)-5,10-methylenetetrahydrofolate <-> (6S)-5,6,7,8-tetrahydrofolate + S(8)-aminomethyldihydrolipoylprotein  (intracellular)
   Genes: gcvT or glyA

21. glycine:lipoylprotein oxidoreductase (decarboxylating and acceptor-aminomethylating), EC 1.4.4.2
   CO(2) + S(8)-aminomethyldihydrolipoylprotein <-> glycine + lipoylprotein  (intracellular)
   Genes: gcvP

22. L-Arginine:glycine amidinotransferase, EC 2.1.4.1
   L-ornithinium(1+) + guanidinoacetic acid zwitterion <-> glycine + L-argininium(1+)  (intracellular)
   Genes: XNC1_RS09425 or MetaCyc_GHY4_2236_MONOMER

23. 5,10-Methylenetetrahydrofolate:glycine hydroxymethyltransferase, EC 2.1.2.1
   (6R)-5,10-methylenetetrahydrofolate + H2O + glycine <-> L-serine + (6S)-5,6,7,8-tetrahydrofolate  (intracellular)
   Genes: glyA or gcvT or MetaCyc_GHY4_3286_MONOMER or MetaCyc_GHY4_4216_MONOMER

24. O-phospho-L-serine phosphohydrolase, EC 3.1.3.2, 3.1.3.26, 3.1.3.3, 3.1.3.8
   H2O + O-phospho-L-serine <-> L-serine + phosphate  (intracellular)
   Genes: serB or MetaCyc_GHY4_3727_MONOMER

25. L-serine ammonia-lyase, EC 4.2.1.13, 4.3.1.15, 4.3.1.17, 4.3.1.19
   NH4(+) + pyruvate <-> L-serine  (intracellular)
   Genes: XNC1_RS08200 or ilvA or XNC1_RS05230 or MetaCyc_GHY4_1931_MONOMER or MetaCyc_GHY4_3720_MONOMER

26. CDP-diacylglycerol:L-serine 3-phosphatidyltransferase, EC 2.7.8.8
   H(+) + CMP + 3-sn-phosphatidyl-L-serine <-> a CDP-diacylglycerol + L-serine  (intracellular)
   Genes: pssA or MetaCyc_GHY4_1297_MONOMER

27. L-serine hydro-lyase [adding 1-C-(indol-3-yl)glycerol 3-phosphate; L-tryptophan and glyceraldehyde-3-phosphate-forming], EC 4.2.1.20
   H2O + D-glyceraldehyde 3-phosphate + L-tryptophan zwitterion <-> L-serine + (1S,2R)-1-C-(indol-3-yl)glycerol 3-phosphate(2-)  (intracellular)
   Genes: trpB or trpA or MetaCyc_GHY4_2432_MONOMER or MetaCyc_GHY4_2433_MONOMER

28. L-Serine:glyoxylate aminotransferase, EC 2.6.1.45
   L-serine + glyoxylate <-> glycine + 3-hydroxypyruvate  (intracellular)
   Genes: glyA

29. Acetyl-CoA:glycine C-acetyltransferase, EC 2.3.1.29, 2.3.1.37
   H(+) + CoA + L-2-amino-3-oxobutanoate <-> acetyl-CoA(4-) + glycine  (intracellular)
   Genes: kbl or MetaCyc_GHY4_147_MONOMER

30. sarcosine:oxygen oxidoreductase (demethylating), EC 1.5.3.1
   H2O + sarcosine + dioxygen <-> hydrogen peroxide + glycine + formaldehyde  (intracellular)
   Genes: MetaCyc_GHY4_243_MONOMER

31. L-threonine ammonia-lyase (2-oxobutanoate-forming), EC 4.3.1.19
   NH4(+) + 2-oxobutanoate <-> L-threonine zwitterion  (intracellular)
   Genes: ilvA or XNC1_RS05230 or MetaCyc_GHY4_376_MONOMER or MetaCyc_GHY4_1232_MONOMER

32. O-phospho-L-homoserine phosphate-lyase (adding water;L-threonine-forming), EC 4.2.3.1, 4.2.99.2
   O-phosphonato-L-homoserine(2-) + H2O <-> L-threonine zwitterion + phosphate  (intracellular)
   Genes: thrC or MetaCyc_GHY4_702_MONOMER

33. 3-Phosphoserine:2-oxoglutarate aminotransferase, EC 2.6.1.52
   2-oxoglutarate + O-phospho-L-serine <-> 3-phospho-hydroxypyruvate + L-glutamate  (intracellular)
   Genes: serC or MetaCyc_GHY4_2017_MONOMER or MetaCyc_GHY4_1566_MONOMER

34. ATP:L-aspartate 4-phosphotransferase, EC 2.7.2.4
   ATP + L-aspartate(1-) <-> 4-phosphonato-L-aspartic acid(2-) + ADP  (intracellular)
   Genes: XNC1_RS00990 or thrA or lysC or MetaCyc_GHY4_3915_MONOMER

35. L-2,4-diaminobutanoate carboxy-lyase, EC 4.1.1.86
   H(+) + L-2,4-diazaniumylbutyrate <-> CO(2) + propane-1,3-diamine  (intracellular)
   Genes: XNC1_RS05560

36. aminoacetone:oxygen oxidoreductase(deaminating), EC 1.4.3.21, 1.4.3.4
   NH4(+) + hydrogen peroxide + methylglyoxal <-> ammonioacetone + H2O + dioxygen  (intracellular)